AGORA2 Escherichia coli 2762100: Folate metabolism
Organism: Escherichia coli 2762100
29 reactions and 34 genes.

reaction | equation | compartment | EC | gene rule | PMID
4-amino-4-deoxychorismate synthase | chorismate + L-glutamine -> 4-amino-4-deoxychorismate + L-glutamate | cytosol | 2.6.1.85 | 1116013.3.1938_22.peg or 1116013.3.3835_21.peg | -
4-aminobenzoate synthase | 4-amino-4-deoxychorismate -> 4-Aminobenzoate + H+ + Pyruvate | cytosol | 4.1.3.38 | 1116013.3.1163.peg | -
dihydropteroate synthase | 2-Amino-4-hydroxy-6-hydroxymethyl-7,8-dihydropteridine + 4-Aminobenzoate -> Dihydropteroate + H2O | cytosol | 2.5.1.15 | (EC2762100_RS07430 or WP_001735770.1) or WP_000445231.1 | -
dihydrofolate synthase | ATP + Dihydropteroate + L-glutamate -> ADP + 7,8-Dihydrofolate + H+ + phosphate | cytosol | 6.3.2.12 | 1116013.3.2594_11_19.peg | -
dihydrofolate reductase | 7,8-Dihydrofolate + NADP+ <-> Folate + NADPH | cytosol | 1.5.1.3 | EC2762100_RS16315 or (EC2762100_RS0127035 or EC2762100_RS23800 or WP_000624375.1) | -
Dihydrofolate Reductase | 7,8-Dihydrofolate + H+ + NADPH <-> NADP+ + 5,6,7,8-Tetrahydrofolate | cytosol | 1.5.1.3 | 1116013.3.51_12.peg or 1116013.3.5298_12.peg | -
5-Formyltetrahydrofolate:L-glutamate N-formiminotransferase | 5-formyltetrahydrofolate(2-) + L-glutamate <-> H+ + N-Formyl-L-glutamate + 5,6,7,8-Tetrahydrofolate | cytosol | - | EC2762100_RS06955 or WP_000004473.1 | -
TetrahydrofolateL-glutamate gamma-ligase (ADP-forming) | ATP + L-glutamate + 5,6,7,8-Tetrahydrofolate -> ADP + H+ + phosphate + Tetrahydrofolyl-[Glu](2) | cytosol | 6.3.2.17 | 1116013.3.2594_11_19.peg | -
Glutamate formiminotransferase (EC 2.1.2.5) @ Glutamate formyltransferase | 5-Formiminotetrahydrofolate + L-glutamate <-> N-Formimidoyl-L-glutamate + H+ + 5,6,7,8-Tetrahydrofolate | cytosol | 2.1.2.5 | WP_000004473.1 or EC2762100_RS06955 | -
Glycine Cleavage System | Glycine + NAD+ + 5,6,7,8-Tetrahydrofolate -> CO2 + 5,10-Methylenetetrahydrofolate + NADH + Ammonium | cytosol | 2.1.2.10 | WP_001735569.1 or EC2762100_RS11080 | -
methylenetetrahydrofolate reductase NADPH2 | 5-Methyltetrahydrofolate + NADP+ <-> 2 H+ + 5,10-Methylenetetrahydrofolate + NADPH | cytosol | 1.5.1.20 | WP_000007523.1 or EC2762100_RS03575 | -
Methylenetetrahydrofolate Dehydrogenase (NADP) | 5,10-Methylenetetrahydrofolate + NADP+ <-> 5,10-Methenyltetrahydrofolate + NADPH | cytosol | 1.5.1.5 | EC2762100_RS21655 and EC2762100_RS21655 | -
aminomethyltransferase | 5-formyltetrahydrofolate(2-) + H+ <-> H2O + 5,10-Methenyltetrahydrofolate | cytosol | - | EC2762100_RS11080 or WP_001735569.1 | -
Methenyltetrahydrofolate Cyclohydrolase | H2O + 5,10-Methenyltetrahydrofolate <-> 10-Formyltetrahydrofolate + H+ | cytosol | 3.5.4.9 | EC2762100_RS21655 and EC2762100_RS21655 | -
Folylpolyglutamate Synthetase (10Fthf) | 10-Formyltetrahydrofolate + ATP + 4 L-glutamate -> 10-formyltetrahydrofolate-[Glu](5) + ADP + 3 H2O + H+ + phosphate | cytosol | 6.3.2.17 | EC2762100_RS12240 and EC2762100_RS12240 | -
formyltetrahydrofolate deformylase | 10-Formyltetrahydrofolate + H2O -> Formate + H+ + 5,6,7,8-Tetrahydrofolate | cytosol | 3.5.1.10 | EC2762100_RS18125 or WP_000555849.1 | -
rxn03005 | N2-Formyl-N1-(5-phospho-D-ribosyl)glycinamide + 2 H+ + 5,6,7,8-Tetrahydrofolate <-> N1-(5-Phospho-D-ribosyl)glycinamide + H2O + 5,10-Methenyltetrahydrofolate | cytosol | - | EC2762100_RS11080 or WP_001735569.1 | -
dihydropteroate synthase | 2-Amino-4-hydroxy-6-hydroxymethyl-7,8-dihydropteridine diphosphate + 4-Aminobenzoate -> Dihydropteroate + Diphosphate | cytosol | 2.5.1.15 | 1116013.3.3660.peg | -
alkaline phosphatase (Dihydroneopterin) | 7,8-dihydroneopterin 3-triphosphate(4-) + 3 H2O -> Dihydroneopterin + 2 H+ + 3 phosphate | cytosol | 3.1.3.1 | WP_001727545.1 or EC2762100_RS22350 | -
dihydroneopterin aldolase | Dihydroneopterin -> 2-Amino-4-hydroxy-6-hydroxymethyl-7,8-dihydropteridine + glycolaldehyde | cytosol | 4.1.2.25 | 1116013.3.3532_7.peg | -
2-amino-4-hydroxy-6-hydroxymethyldihydropteridine diphosphokinase | 2-Amino-4-hydroxy-6-hydroxymethyl-7,8-dihydropteridine + ATP -> 2-Amino-4-hydroxy-6-hydroxymethyl-7,8-dihydropteridine diphosphate + AMP + H+ | cytosol | 2.7.6.3 | 1116013.3.149.peg | -
Meso-diaminopimelate D-dehydrogenase | meso-2,6-Diaminoheptanedioate + H2O + NADP+ <-> H+ + L-2-Amino-6-oxopimelate + NADPH + Ammonium | cytosol | 1.4.1.16 | 1116013.3.3181.peg | -
Dihydroneopterin triphosphate pyrophosphatase | 7,8-dihydroneopterin 3-triphosphate(4-) + H2O -> Dihydroneopterin monophosphate + H+ + Diphosphate | cytosol | 3.6.1.- | - | -
Dihydroneopterin monophosphate dephosphorylase | Dihydroneopterin monophosphate + H2O -> Dihydroneopterin + phosphate | cytosol | 3.6.1.- | - | -
5-Formethyltetrahydrofolate Cyclo-Ligase | 5-formyltetrahydrofolate(2-) + ATP -> ADP + 5,10-Methenyltetrahydrofolate + phosphate | cytosol | 6.3.3.2 | EC2762100_RS09285 or WP_001416800.1 | -
GTP 7, 8-8, 9-Dihydrolase | GTP + H2O -> Formamidopyrimidine nucleoside triphosphate | cytosol | 3.5.4.16 | EC2762100_RS13085 or (WP_001065718.1 or EC2762100_RS04955) | -
Formamidopyrimidine Nucleoside Triphosphate 7, 8-8, 9-Dihydrolase | Formamidopyrimidine nucleoside triphosphate + H2O -> 2,5-Diaminopyrimidine nucleoside triphosphate + Formate + H+ | cytosol | 3.5.4.16 | EC2762100_RS13085 or (EC2762100_RS04955 or WP_001065718.1) | -
GTP 7, 8-8, 9-Dihydrolase | 2,5-Diaminopyrimidine nucleoside triphosphate -> 2,5-Diamino-6-(5-triphosphoryl-3,4-trihydroxy-2-oxopentyl)- amino-4-oxopyrimidine | cytosol | 3.5.4.16 | EC2762100_RS13085 or (WP_001065718.1 or EC2762100_RS04955) | -
2-Amino-4-Hydroxy-6- (Erythro-1, 2, 3-Trihydroxypropyl) Dihydropteridine Triphosphate 7, 8-8, 9-Dihydrolase | 7,8-dihydroneopterin 3-triphosphate(4-) + H2O -> 2,5-Diamino-6-(5-triphosphoryl-3,4-trihydroxy-2-oxopentyl)- amino-4-oxopyrimidine | cytosol | 3.5.4.16 | EC2762100_RS13085 or (WP_001065718.1 or EC2762100_RS04955) | -